One subsystem of 93061.132 (emmamglass/PATHGENN), a genome-scale metabolic model of Staphylococcus aureus subsp. aureus NCTC 8325: 24 reactions and 26 genes.
The model file names no subsystems; reactions are grouped by the subsystem or pathway that their identifiers have in BiGG, VMH, KEGG or MetaCyc, so a group may be only a fragment of its pathway.
Gene identifiers with a prefix, such as fia:NA23_01565, appear to be sequence matches in KEGG and can belong to other species.

- L-Cystine + H2O <-> Thiocysteine + NH3 + Pyruvate in the cytosol. L-Cystine L-Cysteine-Lyase (Deaminating) (EC 4.4.1.1, 4.4.1.8), encoded by fia:NA23_01565 or sac:SACOL0503 or sac:SACOL0430.
- 3-Mercaptolactate + NAD <-> Mercaptopyruvate + NADH + H+ in the cytosol. 3-Mercaptolactate:NAD+ oxidoreductase (EC 1.1.1.27), encoded by sam:MW2521 or sac:SACOL0222.
- L-Glutamate + Mercaptopyruvate <-> 2-Oxoglutarate + L-Cysteine in the cytosol. CGT (EC 2.6.1.1, 2.6.1.3), encoded by tphg:FUT81_09625.
- 4-methylthio 2-oxobutyrate + L-Glutamate <-> 2-Oxoglutarate + L-Methionine in the cytosol. 2-keto-4-methylthiobutyrate transamination (EC 2.6.1.5, 2.6.1.57), encoded by mdv:C5Q96_00430 or sax:USA300HOU_2555.
- L-Cysteate + 2-Oxoglutarate <-> 3-Sulfopyruvate + L-Glutamate in the cytosol. L-Cysteate:2-oxoglutarate aminotransferase (EC 2.6.1.1), encoded by tphg:FUT81_09625.
- 3-Sulfinoalanine + 2-Oxoglutarate <-> 3-Sulfinopyruvate + L-Glutamate in the cytosol. 3-Sulfino-L-Alanine:2-Oxoglutarate Aminotransferase (EC 2.6.1.1), encoded by tphg:FUT81_09625.
- 5-Methyltetrahydrofolate + Homocysteine <-> L-Methionine + Tetrahydrofolate in the cytosol. 5-Methyltetrahydrofolate:L-homocysteine S-methyltransferase (EC 2.1.1.13), encoded by daa:AKL17_2636 or sagr:SAIL_20510.
- H2O + L-Methionine + trdox <-> L-Methionine S-oxide + trdrd in the cytosol. L-methionine:oxidized-thioredoxin S-oxidoreductase (EC 1.8.4.13, 1.8.4.14), encoded by sac:SACOL1768.
- H2O + ATP + L-Methionine -> Phosphate + PPi + S-Adenosyl-L-methionine + H+ in the cytosol. Methionine Adenosyltransferase (EC 2.5.1.6), encoded by sam:MW1728.
- DNA cytosine + S-Adenosyl-L-methionine <-> DNA 5-methylcytosine + S-Adenosyl-homocysteine + H+ in the cytosol. DNA (cytosine-5-)-methyltransferase (EC 2.1.1.37), encoded by ank:AnaeK_3948.
- H2O + S-Adenosyl-homocysteine <-> S-Ribosylhomocysteine + Adenine in the cytosol. S-Adenosyl-L-homocysteine homocysteinylribohydrolase (EC 3.2.2.9), encoded by sau:SA1427.
- 5-Methylthioadenosine + H2O <-> 5-Methylthio-D-ribose + Adenine in the cytosol. 5'-methylthioadenosine nucleosidase (EC 3.2.2.16, 3.2.2.9), encoded by sau:SA1427.
- S-Ribosylhomocysteine -> N-(3-Oxododecanoyl)homoserine lactone + Homocysteine in the cytosol. S-(5-deoxy-D-ribos-5-yl)-L-homocysteine homocysteine-lyase[(4S)-4,5-dihydroxypentan-2,3-dione-forming] (EC 4.4.1.21), encoded by sau:SA1936.
- Homocysteine + 5-Methyltetrahydropteroyltri-L-glutamate -> L-Methionine + Tetrahydropteroyltri-L-glutamate in the cytosol. 5-Methyltetrahydropteroyltriglutamate---Homocysteine S-Methyltransferase (EC 2.1.1.14), encoded by sac:SACOL0428.
- L-Cysteine + H2O -> Pyruvate + H2S + NH3 + H+ in the cytosol. L-Cysteine Hydrogen-Sulfide-Lyase (Deaminating; Pyruvate-Forming) (EC 4.1.99.1, 4.4.1.1, 4.4.1.28), encoded by fia:NA23_01565 or sac:SACOL0503 or sac:SACOL0430.
- H2S + O-Acetyl-L-serine -> Acetate + L-Cysteine in the cytosol. Cysteine Synthase (EC 2.5.1.47, 2.5.1.65), encoded by carc:NY10_1407 or sesp:BN6_39490 or sau:SA0471.
- L-Cysteine + O-Acetyl-L-homoserine -> Acetate + H+ + Cystathionine in the cytosol. O-Acetyl-L-Homoserine Succinate-Lyase (Adding Cysteine) (EC 2.5.1.48), encoded by sau:SA0347.
- L-Cysteine + O-Succinyl-L-homoserine -> Succinate + H+ + (2R)-2-azaniumyl-4-{[(2R)-2-azaniumyl-2-carboxylatoethyl]sulfanyl}butanoate in the cytosol. O-Succinylhomoserine (Thiol)-Lyase (EC 2.5.1.48, 4.2.99.9), encoded by sau:SA0347.
- (2R)-2-azaniumyl-4-{[(2R)-2-azaniumyl-2-carboxylatoethyl]sulfanyl}butanoate + H2O -> Homocysteine + NH3 + Pyruvate in the cytosol. Beta-cystathionase (EC 4.4.1.8), encoded by fia:NA23_01565 or sac:SACOL0430.
- Acetyl-CoA + L-Serine <-> O-Acetyl-L-serine + CoA in the cytosol. Serine Acetyltransferase (EC 2.3.1.30), encoded by saut:SAI1T1_2004060 or cnr:EB819_08515 or mem:Memar_0453.
- Succinyl-CoA + L-Homoserine -> O-Succinyl-L-homoserine + CoA in the cytosol. Homoserine O-Succinyltransferase (EC 2.3.1.46), encoded by sax:USA300HOU_0012.
- H2O + O-Succinyl-L-homoserine -> NH3 + Succinate + H+ + 2-Oxobutyrate in the cytosol. METBALT-RXN (EC 2.5.1.48, 4.3.1.-), encoded by sau:SA0347.
- Acetyl-CoA + L-Homoserine -> O-Acetyl-L-homoserine + CoA in the cytosol. Acetyl-CoA:L-homoserine O-acetyltransferase (EC 2.3.1.31), encoded by sax:USA300HOU_0012.
- L-Serine <-> Dehydroalanine + H2O in the cytosol. L-Serine hydro-lyase (deaminating) (EC 4.3.1.17), encoded by sau:SA2318 or sau:SA2319.

Genes: fia:NA23_01565, sac:SACOL0503, sac:SACOL0430, sau:SA1936, daa:AKL17_2636, sagr:SAIL_20510, sam:MW2521, sac:SACOL0222, sau:SA1427, saut:SAI1T1_2004060, cnr:EB819_08515, mem:Memar_0453, sac:SACOL1768, sax:USA300HOU_0012, carc:NY10_1407, sesp:BN6_39490, sau:SA0471, sac:SACOL0428, mdv:C5Q96_00430, sax:USA300HOU_2555, sam:MW1728, sau:SA0347, sau:SA2318, sau:SA2319, tphg:FUT81_09625, ank:AnaeK_3948

Subsystem: Cysteine and methionine metabolism